Pseudomonas_SEED_model (davidarturolr/BCOM4102): Reactions with no subsystem (part 1 of 3)
Organism: an organism or community that the file does not name
409 reactions and 353 genes.

- H2O + N-Acyl-L-aspartate ⇌ L-Aspartate + Carboxylic acid in the cytosol_0. N-Acyl-L-aspartate amidohydrolase (EC 3.5.1.15), encoded by fig|6666666.757260.peg.1784.
- H2O + gly-asp-L ⇌ Glycine + L-Aspartate in the cytosol_0. aminopeptidase (EC 3.4.13.18), encoded by (fig|6666666.757260.peg.2417 or fig|6666666.757260.peg.452) or fig|6666666.757260.peg.342 or fig|6666666.757260.peg.2613.
- H2O + Gly-Phe ⇌ Glycine + L-Phenylalanine in the cytosol_0. Gly-Phe aminopeptidase (EC 3.4.11.2), encoded by (fig|6666666.757260.peg.2417 or fig|6666666.757260.peg.452) or fig|6666666.757260.peg.342 or fig|6666666.757260.peg.2613.
- H2O + L-alanylglycine ⇌ Glycine + L-Alanine in the cytosol_0. aminopeptidase (EC 3.4.13.18), encoded by (fig|6666666.757260.peg.2417 or fig|6666666.757260.peg.452) or fig|6666666.757260.peg.342 or fig|6666666.757260.peg.2613.
- H2O + Gly-Tyr ⇌ Glycine + L-Tyrosine in the cytosol_0. Gly-Try aminopeptidase (EC 3.4.11.2), encoded by (fig|6666666.757260.peg.452 or fig|6666666.757260.peg.2417) or fig|6666666.757260.peg.342 or fig|6666666.757260.peg.2613.
- H2O + Gly-Gln ⇌ Glycine + L-Glutamine in the cytosol_0. aminopeptidase (EC 3.4.13.18), encoded by (fig|6666666.757260.peg.2417 or fig|6666666.757260.peg.452) or fig|6666666.757260.peg.342 or fig|6666666.757260.peg.2613.
- H2O + Gly-Cys ⇌ Glycine + L-Cysteine in the cytosol_0. Gly-Cys aminopeptidase (EC 3.4.11.2), encoded by (fig|6666666.757260.peg.452 or fig|6666666.757260.peg.2417) or fig|6666666.757260.peg.342 or fig|6666666.757260.peg.2613.
- H2O + gly-glu-L ⇌ L-Glutamate + Glycine in the cytosol_0. methionyl aminopeptidase, encoded by (fig|6666666.757260.peg.2417 or fig|6666666.757260.peg.452) or fig|6666666.757260.peg.342 or fig|6666666.757260.peg.2613.
- ATP + L-Glutamate + 10-Formyltetrahydrofolate → ADP + Phosphate + H+ + 10-Formyl-THF-L-glutamate in the cytosol_0. 10-Formyltetrahydrofolate:L-glutamate ligase (ADP-forming) (EC 6.3.2.12, 6.3.2.17), encoded by fig|6666666.757260.peg.1350 and fig|6666666.757260.peg.1350.
- H2O + ala-L-glu-L ⇌ L-Glutamate + L-Alanine in the cytosol_0. methionyl aminopeptidase, encoded by (fig|6666666.757260.peg.452 or fig|6666666.757260.peg.2417) or fig|6666666.757260.peg.342 or fig|6666666.757260.peg.2613.
- 2-Oxoglutarate + 4-Hydroxy-L-glutamate ⇌ L-Glutamate + 4-Hydroxy-2-oxoglutarate in the cytosol_0. 4-Hydroxy-L-glutamate:2-oxoglutarate aminotransferase (EC 2.6.1.23), encoded by fig|6666666.757260.peg.1704 or fig|6666666.757260.peg.2688 or fig|6666666.757260.peg.2037 or fig|6666666.757260.peg.5470 or fig|6666666.757260.peg.1473 or fig|6666666.757260.peg.1903 or fig|6666666.757260.peg.4241 or fig|6666666.757260.peg.1175 or fig|6666666.757260.peg.915 or fig|6666666.757260.peg.1413 or fig|6666666.757260.peg.3529 or fig|6666666.757260.peg.4350 or fig|6666666.757260.peg.16.
- L-Glutamate + H+ + L-3-Cyanoalanine → H2O + CO2 + gamma-Glutamyl-3-aminopropiononitrile in the cytosol_0. gamma glutamyltranspeptidase family protein (EC 2.3.2.2), encoded by fig|6666666.757260.peg.33 or fig|6666666.757260.peg.4508.
- ATP + L-Glutamate + H+ ⇌ ADP + L-Glutamyl 1-phosphate in the cytosol_0. ATP:L-glutamate 1-phosphotransferase (EC 2.7.2.13), encoded by fig|6666666.757260.peg.5094.
- 0.0160207 dATP + 0.00309647 CoA + 0.00309647 FAD + 0.0160207 dGTP + 0.0472019 L-Tryptophan + 0.00309647 S-Adenosyl-L-methionine + 0.00309647 Calomide + 0.352233 L-Valine + 0.184355 L-Proline + 0.200831 L-Aspartate + 0.00309647 Menaquinone 8 + 0.00309647 Mn2+ + 0.010648 Diisoheptadecanoylphosphatidylglycerol + 0.0908319 UTP + 0.00309647 Putrescine + 0.00309647 10-Formyltetrahydrofolate + 0.0841036 CTP + 0.0160207 TTP + 40.1102 ATP + 0.010648 Dianteisoheptadecanoylphosphatidylethanolamine + 0.010648 Dianteisoheptadecanoylphosphatidylglycerol + 0.00309647 GSH + 0.00309647 Heme + 35.5403 H2O + 0.246697 L-Arginine + 0.010648 Isoheptadecanoylcardiolipin (B. subtilis) + 0.0792636 L-Histidine + 0.00309647 Co2+ + 0.120677 L-Tyrosine + 0.010648 Diisoheptadecanoylphosphatidylethanolamine + 0.211073 L-Threonine + Protein biosynthesis + 0.154519 L-Phenylalanine + DNA replication + 0.375389 L-Leucine + 0.00309647 Ubiquinone-8 + 0.135407 GTP + 0.200831 L-Asparagine + 0.0250106 core oligosaccharide lipid A + 0.179456 L-Serine + 0.00309647 Mg + 0.010648 phosphatidylethanolamine dioctadecanoyl + 0.00309647 Siroheme + 0.00309647 fe3 + 0.0761465 L-Cysteine + 0.00309647 NADP + 0.285438 L-Lysine + 0.241799 L-Isoleucine + 0.427934 L-Alanine + 0.00309647 Cu2+ + 0.00309647 TPP + 0.00309647 NAD + 0.50987 Glycine + 0.00309647 Pyridoxal phosphate + 0.00309647 Cl- + 0.00309647 K+ + 0.0160207 dCTP + 0.00309647 Fe2+ + 0.0250106 Peptidoglycan polymer (n subunits) + 0.00309647 ACP + 0.00309647 Zn2+ + 0.00309647 Riboflavin + 0.00309647 Sulfate + 0.219088 L-Glutamate + 0.00309647 Ca2+ + 0.010648 Phosphatidylglycerol dioctadecanoyl + 0.00309647 5-Methyltetrahydrofolate + 0.00309647 2-Demethylmenaquinone 8 + 0.219088 L-Glutamine + 0.00309647 Spermidine + 0.127801 L-Methionine + 0.00309647 Tetrahydrofolate + 0.010648 Stearoylcardiolipin (B. subtilis) + RNA transcription + 0.010648 Anteisoheptadecanoylcardiolipin (B. subtilis) + 0.0250106 Bactoprenyl diphosphate → 0.00309647 Dimethylbenzimidazole + 0.484601 PPi + Biomass + 0.0250106 Peptidoglycan polymer (n-1 subunits) + 0.00309647 apo-ACP + 0.00309647 Cobinamide + 39.9969 Phosphate + 40 ADP + 40 H+ in the cytosol_0. GramNegativeBiomass auto biomass, no gene assigned.
- Prenol-45n teichoic acid-glucose substituted + Peptidoglycan polymer (n-1 subunits) ⇌ H+ + Undecaprenylphosphate + glycerol teichoic acid (n=45), linked, glucose substituted in the cytosol_0. Teichoic acid (glucose substituted) export (EC 3.6.3.40), encoded by (fig|6666666.757260.peg.1312 or fig|6666666.757260.peg.1313) and unknown gene.
- Prenol-45n teichoic acid + Peptidoglycan polymer (n-1 subunits) ⇌ H+ + Undecaprenylphosphate + glycerol teichoic acid (n=45), linked, unsubstituted in the cytosol_0. Teichoic acid (unsubstituted) export (EC 3.6.3.40), encoded by unknown gene and (fig|6666666.757260.peg.1313 or fig|6666666.757260.peg.1312).
- Prenol-45n teichoic acid-alanine substituted + Peptidoglycan polymer (n-1 subunits) ⇌ H+ + Undecaprenylphosphate + glycerol teichoic acid (n=45), linked, D-ala substituted in the cytosol_0. Teichoic acid (D-alanine substituted) export (EC 3.6.3.40), encoded by (fig|6666666.757260.peg.1312 or fig|6666666.757260.peg.1313) and unknown gene.
- Undecaprenyl-diphospho-N-acetylmuramoyl--N-acetylglucosamine-L-ala-D-glu-meso-2-6-diaminopimeloyl-D-ala-D-ala + Peptidoglycan polymer (n-1 subunits) ⇌ Bactoprenyl diphosphate + Peptidoglycan polymer (n subunits) in the cytosol_0. Peptidoglycan subunit synthesis, encoded by fig|6666666.757260.peg.4581 or fig|6666666.757260.peg.6015 or fig|6666666.757260.peg.1460.
- H2O + ala-L-Thr-L ⇌ L-Alanine + L-Threonine in the cytosol_0. methionyl aminopeptidase, encoded by (fig|6666666.757260.peg.2417 or fig|6666666.757260.peg.452) or fig|6666666.757260.peg.342 or fig|6666666.757260.peg.2613.
- H2O + Ala-Gln ⇌ L-Alanine + L-Glutamine in the cytosol_0. aminopeptidase (EC 3.4.13.18), encoded by (fig|6666666.757260.peg.2417 or fig|6666666.757260.peg.452) or fig|6666666.757260.peg.342 or fig|6666666.757260.peg.2613.
- H2O + ala-L-asp-L ⇌ L-Alanine + L-Aspartate in the cytosol_0. aminopeptidase (EC 3.4.13.18), encoded by (fig|6666666.757260.peg.452 or fig|6666666.757260.peg.2417) or fig|6666666.757260.peg.342 or fig|6666666.757260.peg.2613.
- H2O + Ala-His ⇌ L-Alanine + L-Histidine in the cytosol_0. aminopeptidase (EC 3.4.13.18), encoded by (fig|6666666.757260.peg.2417 or fig|6666666.757260.peg.452) or fig|6666666.757260.peg.342 or fig|6666666.757260.peg.2613.
- H2O + H+ + met-L-ala-L ⇌ L-Alanine + L-Methionine in the cytosol_0. methionyl aminopeptidase, encoded by (fig|6666666.757260.peg.452 or fig|6666666.757260.peg.2417) or fig|6666666.757260.peg.342 or fig|6666666.757260.peg.2613.
- H2O + Gly-Met ⇌ Glycine + L-Methionine in the cytosol_0. aminopeptidase (EC 3.4.13.18), encoded by (fig|6666666.757260.peg.452 or fig|6666666.757260.peg.2417) or fig|6666666.757260.peg.342 or fig|6666666.757260.peg.2613.
- H2O + Gly-Leu ⇌ Glycine + L-Leucine in the cytosol_0. Gly-Leu aminopeptidase (EC 3.4.11.2), encoded by (fig|6666666.757260.peg.2417 or fig|6666666.757260.peg.452) or fig|6666666.757260.peg.342 or fig|6666666.757260.peg.2613.
- H2O + Glycodeoxycholate ⇌ Glycine + Deoxycholate in the cytosol_0. Glycodeoxycholate amidohydrolase (EC 3.5.1.24), encoded by fig|6666666.757260.peg.5498 or fig|6666666.757260.peg.5648 or fig|6666666.757260.peg.6137.
- H2O + gly-asn-L ⇌ Glycine + L-Asparagine in the cytosol_0. methionyl aminopeptidase, encoded by (fig|6666666.757260.peg.2417 or fig|6666666.757260.peg.452) or fig|6666666.757260.peg.342 or fig|6666666.757260.peg.2613.
- H2O + Taurodeoxycholate ⇌ Taurine + Deoxycholate in the cytosol_0. Taurodeoxycholate amidohydrolase (EC 3.5.1.24), encoded by fig|6666666.757260.peg.5498 or fig|6666666.757260.peg.6137 or fig|6666666.757260.peg.5648.
- H2O + H+ + N(alpha)-Benzyloxycarbonyl-L-leucine ⇌ CO2 + L-Leucine + Phenylcarbinol in the cytosol_0. N(alpha)-Benzyloxycarbonyl-L-leucine urethanehydrolase (EC 3.5.1.64), encoded by fig|6666666.757260.peg.5981.
- H2O + 2 NAD + L-Histidinol ⇌ 2 NADH + 3 H+ + L-Histidine in the cytosol_0. L-Histidinol:NAD+ oxidoreductase (EC 1.1.1.23), encoded by fig|6666666.757260.peg.203.
- ATP + L-Tyrosine + L-Cysteine + 1-deoxy-D-xylulose5-phosphate → H2O + CO2 + PPi + AMP + L-Alanine + 2 H+ + 4-Methyl-5--2-phosphoethyl-thiazole + 4-Hydroxy-benzylalcohol in the cytosol_0. thiazole phosphate synthesis, encoded by unknown gene and fig|6666666.757260.peg.3567 and unknown genes and fig|6666666.757260.peg.5162 and unknown gene.
- Succinate + H+ + Cystathionine ⇌ L-Cysteine + O-Succinyl-L-homoserine in the cytosol_0. O-Succinyl-L-homoserine succinate-lyase (adding cysteine) (EC 2.5.1.48), encoded by fig|6666666.757260.peg.3188.
- O2 + L-Phenylalanine + Tetrahydrobiopterin → L-Tyrosine + 4a-Hydroxytetrahydrobiopterin in the cytosol_0. L phenylalanine tetrahydrobiopterin oxygen oxidoreductase4 hydroxylating (EC 1.14.16.1), encoded by fig|6666666.757260.peg.917.
- 4a-Hydroxytetrahydrobiopterin ⇌ H2O + Dihydrobiopterin in the cytosol_0. 4a-hydroxytetrahydrobiopterin hydro-lyase (EC 4.2.1.96), encoded by fig|6666666.757260.peg.916.
- H2O + Acyl-CoA ⇌ CoA + Carboxylic acid + 2 H+ in the cytosol_0. Acyl-CoA hydrolase (EC 3.1.2.18, 3.1.2.19, 3.1.2.20), encoded by fig|6666666.757260.peg.5489 or fig|6666666.757260.peg.375.
- H2O + Amide ⇌ NH3 + Carboxylic acid in the cytosol_0. rxn07056 (EC 3.5.1.1, 3.5.1.12, 3.5.1.19), encoded by fig|6666666.757260.peg.2332 or fig|6666666.757260.peg.4979 or (fig|6666666.757260.peg.5877 or fig|6666666.757260.peg.1751).
- 2 H2O + 2 H+ + Methylenediurea ⇌ CO2 + 2 NH3 + N-(Hydroxymethyl)urea in the cytosol_0. Methylenediurea aminohydrolase (EC 3.5.3.21), encoded by fig|6666666.757260.peg.3792.
- H2O + N-(Aminomethyl)urea ⇌ NH3 + N-(Hydroxymethyl)urea in the cytosol_0. N-(Aminomethyl)urea aminohydrolase (EC 3.5.3.21), encoded by fig|6666666.757260.peg.3792.
- ATP + CoA + fa6 → PPi + AMP + fa6coa in the cytosol_0. FACOAL160(ISO) (EC 6.2.1.3), encoded by fig|6666666.757260.peg.2874 or fig|6666666.757260.peg.780 or fig|6666666.757260.peg.3463 or fig|6666666.757260.peg.4018 or fig|6666666.757260.peg.1061 or fig|6666666.757260.peg.4017 or fig|6666666.757260.peg.2343 or fig|6666666.757260.peg.2252.
- Glycerol-3-phosphate + fa6coa → CoA + 1-isohexadecanoyl-sn-glycerol 3-phosphate in the cytosol_0. isohexadecanoyl-glycerol-3-phosphate O-acyltransferase (EC 2.3.1.15), encoded by fig|6666666.757260.peg.438.
- CoA + 2 H+ + 14-methyl-pentadecanoyl-ACP ⇌ fa6coa + ACP in the cytosol_0. 14-methyl-pentadecanoyl-ACP:[acyl-carrier-protein] transferase (EC 2.3.1.0), encoded by fig|6666666.757260.peg.5125 or fig|6666666.757260.peg.1106.
- CoA + Myristoyl-ACP ⇌ Myristoyl-CoA + ACP in the cytosol_0. Acyl carrier protein acetyltransferase, encoded by fig|6666666.757260.peg.5125 or fig|6666666.757260.peg.1106.
- Glycerol-3-phosphate + Myristoyl-CoA → CoA + 1-tetradecanoyl-sn-glycerol 3-phosphate in the cytosol_0. myristoyl-glycerol-3-phosphate O-acyltransferase (EC 2.3.1.15), encoded by fig|6666666.757260.peg.438.
- H2O + 1-tetradecanoyl-sn-glycerol 3-phosphate ⇌ H+ + Glycerol-3-phosphate + Myristic acid in the cytosol_0. Lysophospholipase L1 (2-acylglycerophosphotidate, n-C14:0) (periplasm) (EC 3.1.1.5), encoded by fig|6666666.757260.peg.5231 or fig|6666666.757260.peg.4019.
- Glycerol-3-phosphate + CDP-1,2-diisopentadecanoylglycerol ⇌ CMP + Diisopentadecanoylphosphatidylglycerophosphate in the cytosol_0. isopentadecanoyl-CDPdiacylglycerol:sn-glycerol-3-phosphate 3-phosphatidyltransferase (EC 2.7.8.5), encoded by fig|6666666.757260.peg.2906.
- H2O + Diisopentadecanoylphosphatidylglycerophosphate → Phosphate + H+ + Diisopentadecanoylphosphatidylglycerol in the cytosol_0. isopentadecanoyl-Phosphatidylglycerophosphate phosphohydrolase (EC 3.1.3.27), encoded by fig|6666666.757260.peg.4831.
- Glycerol-3-phosphate + fa4coa → CoA + 1-anteisopentadecanoyl-sn-glycerol 3-phosphate in the cytosol_0. anteisopentadecanoyl-glycerol-3-phosphate O-acyltransferase (EC 2.3.1.15), encoded by fig|6666666.757260.peg.438.
- Glycerol-3-phosphate + fa11coa → CoA + 1-isoheptadecanoyl-sn-glycerol 3-phosphate in the cytosol_0. isoheptadecanoyl-glycerol-3-phosphate O-acyltransferase (EC 2.3.1.15), encoded by fig|6666666.757260.peg.438.
- 1-isoheptadecanoyl-sn-glycerol 3-phosphate + fa11coa → H+ + 1,2-diisoheptadecanoyl-sn-glycerol 3-phosphate + CoA in the cytosol_0. isoheptadecanoyl-1-acylglycerol-3-phosphate O-acyltransferase (EC 2.3.1.51), encoded by unknown gene.
- ATP + 1,2-Diisoheptadecanoyl-sn-glycerol ⇌ ADP + 1,2-diisoheptadecanoyl-sn-glycerol 3-phosphate in the cytosol_0. isoheptadecanoyl-Diacylglycerol kinase (EC 2.7.1.107), encoded by fig|6666666.757260.peg.546.
- CTP + 1,2-diisoheptadecanoyl-sn-glycerol 3-phosphate ⇌ PPi + H+ + CDP-1,2-diisoheptadecanoylglycerol in the cytosol_0. isoheptadecanoyl-phosphatidate cytidylyltransferase (EC 2.7.7.41), encoded by fig|6666666.757260.peg.5522 or fig|6666666.757260.peg.458.
- L-Serine + CDP-1,2-diisoheptadecanoylglycerol → CMP + 2 H+ + Diisoheptadecanoylphosphatidylserine in the cytosol_0. isoheptadecanoyl-CDPdiacylglycerol-serine O-phosphatidyltransferase (EC 2.7.8.8), encoded by fig|6666666.757260.peg.4575 or fig|6666666.757260.peg.2590.
- 2 H+ + Diisoheptadecanoylphosphatidylserine ⇌ CO2 + Diisoheptadecanoylphosphatidylethanolamine in the cytosol_0. isoheptadecanoyl-phosphatidylserine decarboxylase (EC 4.1.1.65), encoded by fig|6666666.757260.peg.6126.
- Glycerol-3-phosphate + CDP-1,2-diisoheptadecanoylglycerol ⇌ CMP + Diisoheptadecanoylphosphatidylglycerophosphate in the cytosol_0. isoheptadecanoyl-CDPdiacylglycerol:sn-glycerol-3-phosphate 3-phosphatidyltransferase (EC 2.7.8.5), encoded by fig|6666666.757260.peg.2906.
- H2O + Diisoheptadecanoylphosphatidylglycerophosphate → Phosphate + H+ + Diisoheptadecanoylphosphatidylglycerol in the cytosol_0. isoheptadecanoyl-Phosphatidylglycerophosphate phosphohydrolase (EC 3.1.3.27), encoded by fig|6666666.757260.peg.4831.
- 2 Diisoheptadecanoylphosphatidylglycerol → Glycerol + Isoheptadecanoylcardiolipin (B. subtilis) in the cytosol_0. isoheptadecanoyl-cardiolipin synthase, encoded by unknown gene.
- H2O + 2-dodecanoyl-sn-glycerol 3-phosphate ⇌ 2 H+ + Glycerol-3-phosphate + ddca in the cytosol_0. Lysophospholipase L2 (2-acylglycerophosphotidate, n-C12:0) (EC 3.1.1.5), encoded by fig|6666666.757260.peg.4019 or fig|6666666.757260.peg.5231.
- H2O + 1-dodecanoyl-sn-glycerol 3-phosphate ⇌ H+ + Glycerol-3-phosphate + ddca in the cytosol_0. Lysophospholipase L1 (2-acylglycerophosphotidate, n-C12:0) (periplasm) (EC 3.1.1.5), encoded by fig|6666666.757260.peg.5231 or fig|6666666.757260.peg.4019.
- H2O + 2-octadec-11-enoyl-sn-glycerol 3-phosphate ⇌ 2 H+ + Glycerol-3-phosphate + octadecenoate in the cytosol_0. Lysophospholipase L2 (2-acylglycerophosphotidate, n-C18:1) (EC 3.1.1.5), encoded by fig|6666666.757260.peg.4019 or fig|6666666.757260.peg.5231.
- H2O + 1-octadec-11-enoyl-sn-glycerol 3-phosphate ⇌ 2 H+ + Glycerol-3-phosphate + octadecenoate in the cytosol_0. Lysophospholipase L1 (2-acylglycerophosphotidate, n-C18:1) (periplasm) (EC 3.1.1.5), encoded by fig|6666666.757260.peg.4019 or fig|6666666.757260.peg.5231.
- Glycerol-3-phosphate + CDP-1,2-dianteisopentadecanoylglycerol ⇌ CMP + Dianteisopentadecanoylphosphatidylglycerophosphate in the cytosol_0. anteisopentadecanoyl-CDPdiacylglycerol:sn-glycerol-3-phosphate 3-phosphatidyltransferase (EC 2.7.8.5), encoded by fig|6666666.757260.peg.2906.
- H2O + Dianteisopentadecanoylphosphatidylglycerophosphate → Phosphate + H+ + Dianteisopentadecanoylphosphatidylglycerol in the cytosol_0. anteisopentadecanoyl-Phosphatidylglycerophosphate phosphohydrolase (EC 3.1.3.27), encoded by fig|6666666.757260.peg.4831.
- H2O + 1-hexadecanoyl-sn-glycerol 3-phosphate ⇌ 2 H+ + Glycerol-3-phosphate + Palmitate in the cytosol_0. Lysophospholipase L1 (2-acylglycerophosphotidate, n-C16:0) (periplasm) (EC 3.1.1.5), encoded by fig|6666666.757260.peg.4019 or fig|6666666.757260.peg.5231.
- H+ + Glycerol-3-phosphate + Octadecanoyl-ACP → ACP + 1-octadecanoyl-sn-glycerol 3-phosphate in the cytosol_0. glycerol-3-phosphate acyltransferase (C18:0) (EC 2.3.1.15), encoded by fig|6666666.757260.peg.438.
- CoA + H+ + Octodecanoyl-ACP ⇌ strcoa + ACP in the cytosol_0. stearyl-ACP:[acyl-carrier-protein] transferase (EC 2.3.1.3), encoded by fig|6666666.757260.peg.5125 or fig|6666666.757260.peg.1106.
- CoA + 2 H+ + 13-methyl-tetra-decanoyl-ACP ⇌ fa3coa + ACP in the cytosol_0. 13-methyl-tetra-decanoyl-ACP:[acyl-carrier-protein] transferase (EC 2.3.1.0), encoded by fig|6666666.757260.peg.1106 or fig|6666666.757260.peg.5125.
- Glycerol-3-phosphate + fa3coa → CoA + 1-isopentadecanoyl-sn-glycerol 3-phosphate in the cytosol_0. isopentadecanoyl-glycerol-3-phosphate O-acyltransferase (EC 2.3.1.15), encoded by fig|6666666.757260.peg.438.
- 2-Methylbutyryl-CoA + ACP ⇌ CoA + H+ + 2-methylbutyryl-ACP in the cytosol_0. 2-methylbutanoyl-CoA:[acyl-carrier-protein] transferase (EC 2.3.1.0), encoded by fig|6666666.757260.peg.5125 or fig|6666666.757260.peg.1106.
- Malonyl-acyl-carrierprotein- + 2-methylbutyryl-ACP → CO2 + ACP + 4-methyl-3-oxo-hexanoyl-ACP in the cytosol_0. 4-methyl-3-oxo-hexanoyl-ACP:malonyl-[acyl-carrier-protein] C-acyltransferase (decarboxylating) (EC 2.3.1.0), encoded by (fig|6666666.757260.peg.5454 or fig|6666666.757260.peg.933) and (fig|6666666.757260.peg.1109 or fig|6666666.757260.peg.2776).
- Isobutyryl-CoA + ACP ⇌ CoA + H+ + isobutyryl-ACP in the cytosol_0. 2-methylpropionyl-CoA:[acyl-carrier-protein] transferase (EC 2.3.1.0), encoded by fig|6666666.757260.peg.1106 or fig|6666666.757260.peg.5125.
- Malonyl-acyl-carrierprotein- + isobutyryl-ACP → CO2 + ACP + 4-methyl-3-oxo-pentanoyl-ACP in the cytosol_0. 2-methylpropionyl-ACP:malonyl-[acyl-carrier-protein] C-acyltransferase (decarboxylating) (EC 2.3.1.0), encoded by (fig|6666666.757260.peg.933 or fig|6666666.757260.peg.5454) and (fig|6666666.757260.peg.1109 or fig|6666666.757260.peg.2776).
- CoA + 2 H+ + 14-methyl-hexa-decanoyl-ACP ⇌ fa12coa + ACP in the cytosol_0. 14-methyl-hexa-decanoyl-ACP:[acyl-carrier-protein] transferase (EC 2.3.1.0), encoded by fig|6666666.757260.peg.5125 or fig|6666666.757260.peg.1106.
- Glycerol-3-phosphate + fa12coa → CoA + 1-anteisoheptadecanoyl-sn-glycerol 3-phosphate in the cytosol_0. anteisoheptadecanoyl-glycerol-3-phosphate O-acyltransferase (EC 2.3.1.15), encoded by fig|6666666.757260.peg.438.
- fa12coa + 1-anteisoheptadecanoyl-sn-glycerol 3-phosphate → CoA + 1,2-dianteisoheptadecanoyl-sn-glycerol 3-phosphate + H+ in the cytosol_0. anteisoheptadecanoyl-1-acylglycerol-3-phosphate O-acyltransferase (EC 2.3.1.51), encoded by unknown gene.
- ATP + 1,2-Dianteisoheptadecanoyl-sn-glycerol ⇌ ADP + 1,2-dianteisoheptadecanoyl-sn-glycerol 3-phosphate in the cytosol_0. anteisoheptadecanoyl-Diacylglycerol kinase (EC 2.7.1.107), encoded by fig|6666666.757260.peg.546.
- CTP + 1,2-dianteisoheptadecanoyl-sn-glycerol 3-phosphate ⇌ PPi + H+ + CDP-1,2-dianteisoheptadecanoylglycerol in the cytosol_0. anteisoheptadecanoyl-phosphatidate cytidylyltransferase (EC 2.7.7.41), encoded by fig|6666666.757260.peg.5522 or fig|6666666.757260.peg.458.
- L-Serine + CDP-1,2-dianteisoheptadecanoylglycerol → CMP + 2 H+ + Dianteisoheptadecanoylphosphatidylserine in the cytosol_0. anteisoheptadecanoyl-CDPdiacylglycerol-serine O-phosphatidyltransferase (EC 2.7.8.8), encoded by fig|6666666.757260.peg.2590 or fig|6666666.757260.peg.4575.
- 2 H+ + Dianteisoheptadecanoylphosphatidylserine ⇌ CO2 + Dianteisoheptadecanoylphosphatidylethanolamine in the cytosol_0. anteisoheptadecanoyl-phosphatidylserine decarboxylase (EC 4.1.1.65), encoded by fig|6666666.757260.peg.6126.
- Glycerol-3-phosphate + CDP-1,2-dianteisoheptadecanoylglycerol ⇌ CMP + Dianteisoheptadecanoylphosphatidylglycerophosphate in the cytosol_0. anteisoheptadecanoyl-CDPdiacylglycerol:sn-glycerol-3-phosphate 3-phosphatidyltransferase (EC 2.7.8.5), encoded by fig|6666666.757260.peg.2906.
- H2O + Dianteisoheptadecanoylphosphatidylglycerophosphate → Phosphate + H+ + Dianteisoheptadecanoylphosphatidylglycerol in the cytosol_0. anteisoheptadecanoyl-Phosphatidylglycerophosphate phosphohydrolase (EC 3.1.3.27), encoded by fig|6666666.757260.peg.4831.
- 2 Dianteisoheptadecanoylphosphatidylglycerol → Glycerol + Anteisoheptadecanoylcardiolipin (B. subtilis) in the cytosol_0. anteisoheptadecanoyl-cardiolipin synthase, encoded by unknown gene.
- CoA + 2 H+ + 12-methyl-tetra-decanoyl-ACP ⇌ fa4coa + ACP in the cytosol_0. 12-methyl-tetra-decanoyl-ACP:[acyl-carrier-protein] transferase (EC 2.3.1.0), encoded by fig|6666666.757260.peg.5125 or fig|6666666.757260.peg.1106.
- CoA + 2 H+ + 12-methyl-tridecanoyl-ACP ⇌ fa1coa + ACP in the cytosol_0. 12-methyl-tridecanoyl-ACP:[acyl-carrier-protein] transferase (EC 2.3.1.0), encoded by fig|6666666.757260.peg.1106 or fig|6666666.757260.peg.5125.
- Glycerol-3-phosphate + fa1coa → CoA + 1-isotetradecanoyl-sn-glycerol 3-phosphate in the cytosol_0. isotetradecanoyl-glycerol-3-phosphate O-acyltransferase (EC 2.3.1.15), encoded by fig|6666666.757260.peg.438.
- CoA + 2 H+ + 15-methyl-hexa-decanoyl-ACP ⇌ fa11coa + ACP in the cytosol_0. 15-methyl-hexa-decanoyl-ACP:[acyl-carrier-protein] transferase (EC 2.3.1.0), encoded by fig|6666666.757260.peg.5125 or fig|6666666.757260.peg.1106.
- Isovaleryl-CoA + ACP ⇌ CoA + H+ + isovaleryl-ACP in the cytosol_0. 3-methylbutanoyl-CoA:[acyl-carrier-protein] transferase (EC 2.3.1.0), encoded by fig|6666666.757260.peg.5125 or fig|6666666.757260.peg.1106.
- Malonyl-acyl-carrierprotein- + isovaleryl-ACP → CO2 + ACP + 5-methyl-3-oxo-hexanoyl-ACP in the cytosol_0. 3-methylbutanoyl-ACP:malonyl-[acyl-carrier-protein] C-acyltransferase (decarboxylating) (EC 2.3.1.0), encoded by (fig|6666666.757260.peg.5454 or fig|6666666.757260.peg.933) and (fig|6666666.757260.peg.2776 or fig|6666666.757260.peg.1109).
- CO2 + ACP + 2 NADP + Myristoyl-ACP + H2O → Dodecanoyl-ACP + 2 H+ + Malonyl-acyl-carrierprotein- + 2 NADPH in the cytosol_0. fatty-acyl-ACP synthase (n-C14:0ACP), mitochondrial, encoded by unknown gene.
- Glycerol-3-phosphate + Dodecanoyl-ACP → ACP + 1-dodecanoyl-sn-glycerol 3-phosphate in the cytosol_0. glycerol-3-phosphate acyltransferase (C12:0) (EC 2.3.1.15), encoded by fig|6666666.757260.peg.438.
- Malonyl-acyl-carrierprotein- + 7-methyl-octanoyl-ACP → CO2 + ACP + 9-methyl-3-oxo-decanoyl-ACP in the cytosol_0. 7-methyl-octanoyl-ACP:malonyl-[acyl-carrier-protein] C-acyltransferase (decarboxylating) (EC 2.3.1.0), encoded by (fig|6666666.757260.peg.2776 or fig|6666666.757260.peg.1109) and (fig|6666666.757260.peg.933 or fig|6666666.757260.peg.5454).
- NADPH + 9-methyl-3-oxo-decanoyl-ACP + H+ → 9-methyl-3-hydroxy-decanoyl-ACP + NADP in the cytosol_0. 9-methyl-3-oxo-decanoyl-ACP:NADP+ oxidoreductase (EC 1.1.1.0), encoded by unknown gene.
- 9-methyl-3-hydroxy-decanoyl-ACP → H2O + 9-methyl-trans-dec-2-enoyl-ACP in the cytosol_0. 9-methyl-3-hydroxy-decanoyl-ACP hydro-lyase (EC 4.2.1.0), encoded by unknown gene.
- NADH + H+ + 9-methyl-trans-dec-2-enoyl-ACP → NAD + 9-methyl-decanoyl-ACP in the cytosol_0. 9-methyl-trans-dec-2-enoyl-ACP:NAD+ oxidoreductase (A-specific) (EC 1.3.1.0), encoded by fig|6666666.757260.peg.2638.
- Malonyl-acyl-carrierprotein- + 9-methyl-decanoyl-ACP → CO2 + ACP + 11-methyl-3-oxo-dodecanoyl-ACP in the cytosol_0. 9-methyl-decanoyl-ACP:malonyl-[acyl-carrier-protein] C-acyltransferase (decarboxylating) (EC 2.3.1.0), encoded by (fig|6666666.757260.peg.5454 or fig|6666666.757260.peg.933) and (fig|6666666.757260.peg.1109 or fig|6666666.757260.peg.2776).
- 11-methyl-3-oxo-dodecanoyl-ACP + H+ + NADPH → 11-methyl-3-hydroxy-dodecanoyl-ACP + NADP in the cytosol_0. 11-methyl-3-oxo-dodecanoyl-ACP:NADP+ oxidoreductase (EC 1.1.1.0), encoded by unknown gene.
- 11-methyl-3-hydroxy-dodecanoyl-ACP → H2O + 11-methyl-trans-dodec-2-enoyl-ACP in the cytosol_0. 11-methyl-3-hydroxy-dodecanoyl-ACP hydro-lyase (EC 4.2.1.0), encoded by unknown gene.
- NADH + H+ + 11-methyl-trans-dodec-2-enoyl-ACP → NAD + 11-methyl-dodecanoyl-ACP in the cytosol_0. 11-methyl-trans-dodec-2-enoyl-ACP:NAD+ oxidoreductase (A-specific) (EC 1.3.1.0), encoded by fig|6666666.757260.peg.2638.
- Malonyl-acyl-carrierprotein- + 11-methyl-dodecanoyl-ACP → CO2 + ACP + 13-methyl-3-oxo-tetra-decanoyl-ACP in the cytosol_0. 11-methyl-dodecanoyl-ACP:malonyl-[acyl-carrier-protein] C-acyltransferase (decarboxylating) (EC 2.3.1.0), encoded by (fig|6666666.757260.peg.2776 or fig|6666666.757260.peg.1109) and (fig|6666666.757260.peg.933 or fig|6666666.757260.peg.5454).
- 13-methyl-3-oxo-tetra-decanoyl-ACP + NADPH + H+ → NADP + 13-methyl-3-hydroxy-tetra-decanoyl-ACP in the cytosol_0. 13-methyl-3-oxo-tetra-decanoyl-ACP:NADP+ oxidoreductase (EC 1.1.1.0), encoded by unknown gene.
- 13-methyl-3-hydroxy-tetra-decanoyl-ACP → 13-methyl-trans-tetra-dec-2-enoyl-ACP + H2O in the cytosol_0. 13-methyl-3-hydroxy-tetra-decanoyl-ACP hydro-lyase (EC 4.2.1.0), encoded by unknown gene.
- NADH + H+ + 13-methyl-trans-tetra-dec-2-enoyl-ACP → NAD + 13-methyl-tetra-decanoyl-ACP in the cytosol_0. 13-methyl-trans-tetra-dec-2-enoyl-ACP:NAD+ oxidoreductase (A-specific) (EC 1.3.1.0), encoded by fig|6666666.757260.peg.2638.
- Malonyl-acyl-carrierprotein- + 13-methyl-tetra-decanoyl-ACP → CO2 + ACP + 15-methyl-3-oxo-hexa-decanoyl-ACP in the cytosol_0. 13-methyl-tetra-decanoyl-ACP:malonyl-[acyl-carrier-protein] C-acyltransferase (decarboxylating) (EC 2.3.1.0), encoded by (fig|6666666.757260.peg.2776 or fig|6666666.757260.peg.1109) and (fig|6666666.757260.peg.5454 or fig|6666666.757260.peg.933).
- 15-methyl-3-oxo-hexa-decanoyl-ACP + H+ + NADPH → 15-methyl-3-hydroxy-hexa-decanoyl-ACP + NADP in the cytosol_0. 15-methyl-3-oxo-hexa-decanoyl-ACP:NADP+ oxidoreductase (EC 1.1.1.0), encoded by unknown gene.
- 15-methyl-3-hydroxy-hexa-decanoyl-ACP → H2O + 15-methyl-trans-hexa-dec-2-enoyl-ACP in the cytosol_0. 15-methyl-3-hydroxy-hexa-decanoyl-ACP hydro-lyase (EC 4.2.1.0), encoded by unknown gene.
- NADH + H+ + 15-methyl-trans-hexa-dec-2-enoyl-ACP → NAD + 15-methyl-hexa-decanoyl-ACP in the cytosol_0. 15-methyl-trans-hexa-dec-2-enoyl-ACP:NAD+ oxidoreductase (A-specific) (EC 1.3.1.0), encoded by fig|6666666.757260.peg.2638.
- Malonyl-acyl-carrierprotein- + 6-methyl-octanoyl-ACP → CO2 + ACP + 8-methyl-3-oxo-decanoyl-ACP in the cytosol_0. 6-methyl-octanoyl-ACP:malonyl-[acyl-carrier-protein] C-acyltransferase (decarboxylating) (EC 2.3.1.0), encoded by (fig|6666666.757260.peg.933 or fig|6666666.757260.peg.5454) and (fig|6666666.757260.peg.2776 or fig|6666666.757260.peg.1109).
- H+ + 8-methyl-3-oxo-decanoyl-ACP + NADPH → NADP + 8-methyl-3-hydroxy-decanoyl-ACP in the cytosol_0. 8-methyl-3-oxo-decanoyl-ACP:NADP+ oxidoreductase (EC 1.1.1.0), encoded by unknown gene.
- 8-methyl-3-hydroxy-decanoyl-ACP → H2O + 8-methyl-trans-dec-2-enoyl-ACP in the cytosol_0. 8-methyl-3-hydroxy-decanoyl-ACP hydro-lyase (EC 4.2.1.0), encoded by unknown gene.
- NADH + H+ + 8-methyl-trans-dec-2-enoyl-ACP → NAD + 8-methyl-decanoyl-ACP in the cytosol_0. 8-methyl-trans-dec-2-enoyl-ACP:NAD+ oxidoreductase (A-specific) (EC 1.3.1.0), encoded by fig|6666666.757260.peg.2638.
- Malonyl-acyl-carrierprotein- + 8-methyl-decanoyl-ACP → CO2 + ACP + 10-methyl-3-oxo-dodecanoyl-ACP in the cytosol_0. 8-methyl-decanoyl-ACP:malonyl-[acyl-carrier-protein] C-acyltransferase (decarboxylating) (EC 2.3.1.0), encoded by (fig|6666666.757260.peg.5454 or fig|6666666.757260.peg.933) and (fig|6666666.757260.peg.2776 or fig|6666666.757260.peg.1109).
- 10-methyl-3-oxo-dodecanoyl-ACP + H+ + NADPH → 10-methyl-3-hydroxy-dodecanoyl-ACP + NADP in the cytosol_0. 10-methyl-3-oxo-dodecanoyl-ACP:NADP+ oxidoreductase (EC 1.1.1.0), encoded by unknown gene.
- 10-methyl-3-hydroxy-dodecanoyl-ACP → 10-methyl-trans-dodec-2-enoyl-ACP + H2O in the cytosol_0. 10-methyl-3-hydroxy-dodecanoyl-ACP hydro-lyase (EC 4.2.1.0), encoded by unknown gene.
- NADH + H+ + 10-methyl-trans-dodec-2-enoyl-ACP → NAD + 10-methyl-dodecanoyl-ACP in the cytosol_0. 10-methyl-trans-dodec-2-enoyl-ACP:NAD+ oxidoreductase (A-specific) (EC 1.3.1.0), encoded by fig|6666666.757260.peg.2638.
- Malonyl-acyl-carrierprotein- + 10-methyl-dodecanoyl-ACP → CO2 + ACP + 12-methyl-3-oxo-tetra-decanoyl-ACP in the cytosol_0. 10-methyl-dodecanoyl-ACP:malonyl-[acyl-carrier-protein] C-acyltransferase (decarboxylating) (EC 2.3.1.0), encoded by (fig|6666666.757260.peg.933 or fig|6666666.757260.peg.5454) and (fig|6666666.757260.peg.1109 or fig|6666666.757260.peg.2776).
- H+ + NADPH + 12-methyl-3-oxo-tetra-decanoyl-ACP → 12-methyl-3-hydroxy-tetra-decanoyl-ACP + NADP in the cytosol_0. 12-methyl-3-oxo-tetra-decanoyl-ACP:NADP+ oxidoreductase (EC 1.1.1.0), encoded by unknown gene.
- 12-methyl-3-hydroxy-tetra-decanoyl-ACP → H2O + 12-methyl-trans-tetra-dec-2-enoyl-ACP in the cytosol_0. 12-methyl-3-hydroxy-tetra-decanoyl-ACP hydro-lyase (EC 4.2.1.0), encoded by unknown gene.
- NADH + H+ + 12-methyl-trans-tetra-dec-2-enoyl-ACP → NAD + 12-methyl-tetra-decanoyl-ACP in the cytosol_0. 12-methyl-trans-tetra-dec-2-enoyl-ACP:NAD+ oxidoreductase (A-specific) (EC 1.3.1.0), encoded by fig|6666666.757260.peg.2638.
- Malonyl-acyl-carrierprotein- + 12-methyl-tetra-decanoyl-ACP → CO2 + ACP + 14-methyl-3-oxo-hexa-decanoyl-ACP in the cytosol_0. 12-methyl-tetra-decanoyl-ACP:malonyl-[acyl-carrier-protein] C-acyltransferase (decarboxylating) (EC 2.3.1.0), encoded by (fig|6666666.757260.peg.1109 or fig|6666666.757260.peg.2776) and (fig|6666666.757260.peg.933 or fig|6666666.757260.peg.5454).
- 14-methyl-3-oxo-hexa-decanoyl-ACP + NADPH + H+ → NADP + 14-methyl-3-hydroxy-hexa-decanoyl-ACP in the cytosol_0. 14-methyl-3-oxo-hexa-decanoyl-ACP:NADP+ oxidoreductase (EC 1.1.1.0), encoded by unknown gene.
- 14-methyl-3-hydroxy-hexa-decanoyl-ACP → 14-methyl-trans-hexa-dec-2-enoyl-ACP + H2O in the cytosol_0. 14-methyl-3-hydroxy-hexa-decanoyl-ACP hydro-lyase (EC 4.2.1.0), encoded by unknown gene.
- NADH + H+ + 14-methyl-trans-hexa-dec-2-enoyl-ACP → NAD + 14-methyl-hexa-decanoyl-ACP in the cytosol_0. 14-methyl-trans-hexa-dec-2-enoyl-ACP:NAD+ oxidoreductase (A-specific) (EC 1.3.1.0), encoded by fig|6666666.757260.peg.2638.
- Malonyl-acyl-carrierprotein- + 4-methyl-pentanoyl-ACP → CO2 + ACP + 6-methyl-3-oxo-heptanoyl-ACP in the cytosol_0. 4-methyl-pentanoyl-ACP:malonyl-[acyl-carrier-protein] C-acyltransferase (decarboxylating) (EC 2.3.1.0), encoded by (fig|6666666.757260.peg.933 or fig|6666666.757260.peg.5454) and (fig|6666666.757260.peg.2776 or fig|6666666.757260.peg.1109).
- Malonyl-acyl-carrierprotein- + 6-methyl-heptanoyl-ACP → CO2 + ACP + 8-methyl-3-oxo-nonanoyl-ACP in the cytosol_0. 6-methyl-heptanoyl-ACP:malonyl-[acyl-carrier-protein] C-acyltransferase (decarboxylating) (EC 2.3.1.0), encoded by (fig|6666666.757260.peg.2776 or fig|6666666.757260.peg.1109) and (fig|6666666.757260.peg.5454 or fig|6666666.757260.peg.933).
- Malonyl-acyl-carrierprotein- + 12-methyl-tridecanoyl-ACP → CO2 + ACP + 14-methyl-3-oxo-pentadecanoyl-ACP in the cytosol_0. 12-methyl-tridecanoyl-ACP:malonyl-[acyl-carrier-protein] C-acyltransferase (decarboxylating) (EC 2.3.1.0), encoded by (fig|6666666.757260.peg.5454 or fig|6666666.757260.peg.933) and (fig|6666666.757260.peg.2776 or fig|6666666.757260.peg.1109).
- Malonyl-acyl-carrierprotein- + 5-methyl-hexanoyl-ACP → CO2 + ACP + 7-methyl-3-oxo-octanoyl-ACP in the cytosol_0. 5-methyl-hexanoyl-ACP:malonyl-[acyl-carrier-protein] C-acyltransferase (decarboxylating) (EC 2.3.1.0), encoded by (fig|6666666.757260.peg.1109 or fig|6666666.757260.peg.2776) and (fig|6666666.757260.peg.933 or fig|6666666.757260.peg.5454).
- 7-methyl-3-oxo-octanoyl-ACP + NADPH + H+ → NADP + 7-methyl-3-hydroxy-octanoyl-ACP in the cytosol_0. 7-methyl-3-oxo-octanoyl-ACP:NADP+ oxidoreductase (EC 1.1.1.0), encoded by unknown gene.
- 7-methyl-3-hydroxy-octanoyl-ACP → 7-methyl-trans-oct-2-enoyl-ACP + H2O in the cytosol_0. 7-methyl-3-hydroxy-octanoyl-ACP hydro-lyase (EC 4.2.1.0), encoded by unknown gene.
- NADH + H+ + 7-methyl-trans-oct-2-enoyl-ACP → NAD + 7-methyl-octanoyl-ACP in the cytosol_0. 7-methyl-trans-oct-2-enoyl-ACP:NAD+ oxidoreductase (A-specific) (EC 1.3.1.0), encoded by fig|6666666.757260.peg.2638.
- Malonyl-acyl-carrierprotein- + 4-methyl-hexanoyl-ACP → CO2 + ACP + 6-methyl-3-oxo-octanoyl-ACP in the cytosol_0. 4-methyl-hexanoyl-ACP:malonyl-[acyl-carrier-protein] C-acyltransferase (decarboxylating) (EC 2.3.1.0), encoded by (fig|6666666.757260.peg.5454 or fig|6666666.757260.peg.933) and (fig|6666666.757260.peg.1109 or fig|6666666.757260.peg.2776).